One subsystem of AGORA2 Helicobacter pylori HP260BFii, a genome-scale metabolic model of Helicobacter pylori HP260BFii, version 2.01: 10 reactions and 12 genes.
Reactions are grouped by the subsystem they have in other AGORA2 strains.

reaction | equation | compartment | EC | gene rule | PMID
3-deoxy-D-arabino-heptulosonate 7-phosphate synthetase | D-Erythrose 4-phosphate + H2O + Phosphoenolpyruvate -> 2-Dehydro-3-deoxy-D-arabino-heptonate 7-phosphate + phosphate | cytoplasm | 4.1.2.15 | unknown genes and HMPREF1451_RS07520 | -
3-dehydroquinate synthase | 2-Dehydro-3-deoxy-D-arabino-heptonate 7-phosphate -> 3-Dehydroquinate + phosphate | cytoplasm | 4.2.3.4 | HMPREF1451_RS09105 or WP_001954322.1 | -
3-dehydroquinate dehydratase, irreversible | 3-Dehydroquinate -> 3-Dehydroshikimate + H2O | cytoplasm | 4.2.1.10 | HMPREF1451_RS08520 or WP_000699284.1 | -
shikimate dehydrogenase | 3-Dehydroshikimate + H+ + NADPH <-> NADP+ + Shikimate | cytoplasm | 1.1.1.25 | HMPREF1451_RS05705 or WP_001954134.1 | -
shikimate kinase | ATP + Shikimate -> ADP + H+ + Shikimate 5-phosphate | cytoplasm | 2.7.1.71 | 1159079.3.800_1.peg | -
3-phosphoshikimate 1-carboxyvinyltransferase | Phosphoenolpyruvate + Shikimate 5-phosphate <-> 5-O-(1-Carboxyvinyl)-3-phosphoshikimate + phosphate | cytoplasm | 2.5.1.19 | 1159079.3.395_6.peg | -
chorismate synthase | 5-O-(1-Carboxyvinyl)-3-phosphoshikimate -> chorismate + phosphate | cytoplasm | 4.2.3.5 | 1159079.3.298_9.peg | -
chorismate mutase | chorismate -> Prephenate | cytoplasm | 5.4.99.5 | 1159079.3.1052_10.peg | -
L-arogenate:2-oxoglutarate aminotransferase | L-Arogenate + Oxaloacetate <-> L-aspartate + Prephenate | cytoplasm | 2.6.1.57 | 1159079.3.305_21.peg | -
Phenylalanine Transaminase | 2-Oxoglutarate + L-phenylalanine <-> L-glutamate + keto-phenylpyruvate | cytoplasm | 2.6.1.1, 2.6.1.42, 2.6.1.5, 2.6.1.57, 2.6.1.58, 2.6.1.9 | 1159079.3.305_21.peg | -

Subsystem: Phenylalanine metabolism